Glycerophospholipid metabolism in Enterococcus faecalis 599951
Subsystem of AGORA2 Enterococcus faecalis 599951, a genome-scale metabolic model of Enterococcus faecalis 599951, version 2.01. It holds 156 reactions and 22 genes.

1. 14-methyl-hexa-decanoyl-ACP[acyl-carrier-protein] transferase, EC 2.3.1.180
   14-methyl-hexa-decanoyl-ACP + CoA <-> acyl carrier protein + fa12coa,Anteiso-C17:0 CoA Anteisoheptadecanoyl-CoA  (cytosol)
   Genes: WM3_RS20155

2. 2-methylbutanoyl-CoA[acyl-carrier-protein] transferase, EC 2.3.1.180
   2-methylbutanoyl-CoA(4-) + acyl carrier protein <-> 2-methylbutanoyl-ACP,2-methylbutyryl-ACP + CoA  (cytosol)
   Genes: WM3_RS20155

3. 12-methyl-tetra-decanoyl-ACP[acyl-carrier-protein] transferase, EC 2.3.1.180
   12-methyl-tetra-decanoyl-ACP + CoA <-> acyl carrier protein + fa4coa,Anteiso-C15:0 CoA Anteisopentadecanoyl-CoA  (cytosol)
   Genes: WM3_RS20155

4. 2-methylpropionyl-CoA[acyl-carrier-protein] transferase, EC 2.3.1.180
   acyl carrier protein + isobutyryl-CoA(4-) <-> 2-methylpropionyl-ACP,isobutyryl-ACP + CoA  (cytosol)
   Genes: WM3_RS20155

5. 14-methyl-pentadecanoyl-ACP[acyl-carrier-protein] transferase, EC 2.3.1.180
   14-methyl-pentadecanoyl-ACP + CoA <-> acyl carrier protein + fa6coa,Iso-C16:0 CoA Isohexadecanoyl-CoA  (cytosol)
   Genes: WM3_RS20155

6. 15-methyl-hexa-decanoyl-ACP[acyl-carrier-protein] transferase, EC 2.3.1.180
   15-methyl-hexa-decanoyl-ACP + CoA <-> acyl carrier protein + fa11coa, Iso-C17:0 CoA Isoheptadecanoyl-CoA  (cytosol)
   Genes: WM3_RS20155

7. 13-methyl-tetra-decanoyl-ACP[acyl-carrier-protein] transferase, EC 2.3.1.180
   13-methyl-tetra-decanoyl-ACP + CoA <-> acyl carrier protein + fa3coa,Iso-C15:0 CoA Isopentadecanoyl-CoA  (cytosol)
   Genes: WM3_RS20155

8. 12-methyl-tridecanoyl-ACP[acyl-carrier-protein] transferase, EC 2.3.1.180
   12-methyl-tridecanoyl-ACP + CoA <-> acyl carrier protein + fa1coa,Iso-C14:0 CoA Isotetradecanoyl-CoA  (cytosol)
   Genes: WM3_RS20155

9. 3-methylbutanoyl-CoA[acyl-carrier-protein] transferase, EC 2.3.1.180
   acyl carrier protein + Isovaleryl-CoA <-> 3-methylbutanoyl-ACP,isovaleryl-ACP + CoA  (cytosol)
   Genes: WM3_RS20155

10. hexadecanoyl-ACP[acyl-carrier-protein] transferase, EC 2.3.1.180
   CoA + Palmitoyl-ACP (n-C16:0ACP) <-> acyl carrier protein + Palmitoyl-CoA (n-C16:0CoA)  (cytosol)
   Genes: WM3_RS20155

11. stearyl-ACP[acyl-carrier-protein] transferase, EC 2.3.1.180
   CoA + Octadecanoyl-ACP (n-C18:0ACP) <-> acyl carrier protein + Stearoyl-CoA (n-C18:0CoA)  (cytosol)
   Genes: WM3_RS20155

12. tetradecanoyl-ACP[acyl-carrier-protein] transferase, EC 2.3.1.180
   CoA + Myristoyl-ACP (n-C14:0ACP) <-> acyl carrier protein + Tetradecanoyl-CoA (n-C14:0CoA)  (cytosol)
   Genes: WM3_RS20155

13. myristoyl-1-acylglycerol-3-phosphate O-acyltransferase, EC 2.3.1.51
   1-tetradecanoyl-sn-glycerol 3-phosphate + Tetradecanoyl-CoA (n-C14:0CoA) -> CoA + 1,2-ditetradecanoyl-sn-glycerol 3-phosphate  (cytosol)
   Genes: WM3_RS19105

14. CDP-diacylglycerol synthetase (n-C14:0), EC 2.7.7.41
   CTP + H+ + 1,2-ditetradecanoyl-sn-glycerol 3-phosphate -> CDP-1,2-ditetradecanoylglycerol + Diphosphate  (cytosol)
   Genes: WM3_RS18005

15. Phosphatidylglycerol synthase (n-C14:0), EC 2.7.8.5
   CDP-1,2-ditetradecanoylglycerol + Glycerol 3-phosphate -> CMP + H+ + Phosphatidylglycerophosphate (ditetradecanoyl, n-C14:0)  (cytosol)
   Genes: WM3_RS07485

16. stearoyl-1-acylglycerol-3-phosphate O-acyltransferase, EC 2.3.1.51
   1-octadecanoyl-sn-glycerol 3-phosphate + Stearoyl-CoA (n-C18:0CoA) -> CoA + 1,2-dioctadecanoyl-sn-glycerol 3-phosphate  (cytosol)
   Genes: WM3_RS19105

17. CDP-diacylglycerol synthetase (n-C18:0), EC 2.7.7.41
   CTP + H+ + 1,2-dioctadecanoyl-sn-glycerol 3-phosphate -> CDP-1,2-dioctadecanoylglycerol + Diphosphate  (cytosol)
   Genes: WM3_RS18005

18. Phosphatidylglycerol synthase (n-C18:0), EC 2.7.8.5
   CDP-1,2-dioctadecanoylglycerol + Glycerol 3-phosphate -> CMP + H+ + Phosphatidylglycerophosphate (dioctadecanoyl, n-C18:0)  (cytosol)
   Genes: WM3_RS07485

19. phosphatidylglycerol phosphate phosphatase (n-C18:0), EC 3.1.3.27
   H2O + Phosphatidylglycerophosphate (dioctadecanoyl, n-C18:0) -> Phosphatidylglycerol (dioctadecanoyl, n-C18:0) + phosphate  (cytosol)

20. stearoyl-cardiolipin synthase, EC 2.7.8.-
   2 Phosphatidylglycerol (dioctadecanoyl, n-C18:0) <-> cardiolipin (tetraoctadecanoyl, n-C18:0) + Glycerol  (cytosol)
   Genes: WM3_RS14125 or WM3_RS09270

21. myristoyl-cardiolipin synthase, EC 2.7.8.-
   2 Phosphatidylglycerol (ditetradecanoyl, n-C14:0) <-> cardiolipin (tetratetradecanoyl, n-C14:0) + Glycerol  (cytosol)
   Genes: WM3_RS14125 or WM3_RS09270

22. palmitoyl-cardiolipin synthase, EC 2.7.8.-
   2 Phosphatidylglycerol (dihexadecanoyl, n-C16:0) <-> cardiolipin (tetrahexadecanoyl, n-C16:0) + Glycerol  (cytosol)
   Genes: WM3_RS14125 or WM3_RS09270

23. anteisopentadecanoyl-cardiolipin synthase, EC 2.7.8.-
   2 Phosphatidylglycerol (12-methyl-tetradecanoyl, anteiso-C15) <-> cardiolipin (12-methyl-tetradecanoyl, anteiso-C15) + Glycerol  (cytosol)
   Genes: WM3_RS09270 or WM3_RS14125

24. anteisoheptadecanoyl-cardiolipin synthase, EC 2.7.8.-
   2 Phosphatidylglycerol (14-methyl-hexadecanoyl, anteiso-C17) <-> cardiolipin (14-methyl-hexadecanoyl, anteiso-C17) + Glycerol  (cytosol)
   Genes: WM3_RS14125 or WM3_RS09270

25. isotetradecanoyl-cardiolipin synthase, EC 2.7.8.-
   2 Phosphatidylglycerol (12-methyltridecanoyl, iso-C14) <-> cardiolipin (12-methyl-tridecanoyl, iso-C14) + Glycerol  (cytosol)
   Genes: WM3_RS14125 or WM3_RS09270

26. isopentadecanoyl-cardiolipin synthase, EC 2.7.8.-
   2 Phosphatidylglycerol (13-methyltetradecanoyl, iso-C15) <-> cardiolipin (13-methyl-tetradecanoyl, iso-C15) + Glycerol  (cytosol)
   Genes: WM3_RS14125 or WM3_RS09270

27. isohexadecanoyl-cardiolipin synthase, EC 2.7.8.-
   2 Phosphatidylglycerol (14-methylpentadecanoyl, iso-C16) <-> cardiolipin (14-methyl-pentadecanoyl, iso-C16) + Glycerol  (cytosol)
   Genes: WM3_RS09270 or WM3_RS14125

28. isoheptadecanoyl-cardiolipin synthase, EC 2.7.8.-
   2 Phosphatidylglycerol (15-methyl-hexadecanoyl, iso-C17) <-> cardiolipin (15-methyl-hexadecanoyl, iso-C17) + Glycerol  (cytosol)
   Genes: WM3_RS09270 or WM3_RS14125

29. Glycerol dehydrogenase, EC 1.1.1.6
   Glycerol + NAD+ -> glycerone + H+ + NADH  (cytosol)
   Genes: WM3_RS07510 or WM3_RS10600 or WM3_RS13245

30. Glycerol Kinase, EC 2.7.1.30
   ATP + Glycerol -> ADP + Glycerol 3-phosphate + H+  (cytosol)
   Genes: WM3_RS15525

31. glycerol-3-phosphate acyltransferase (C12:0), EC 2.3.1.15
   Dodecanoyl-ACP (n-C12:0ACP) + Glycerol 3-phosphate -> 1-acyl-sn-glycerol 3-phosphate(2-) + acyl carrier protein  (cytosol)
   Genes: WM3_RS07675 and unknown gene

32. 1-tetradecanoyl-sn-glycerol 3-phosphate O-acyltransferase (n-C12:0), EC 2.3.1.51
   1-acyl-sn-glycerol 3-phosphate(2-) + Dodecanoyl-ACP (n-C12:0ACP) -> acyl carrier protein + 1,2-didodecanoyl-sn-glycerol 3-phosphate  (cytosol)
   Genes: WM3_RS19105

33. CDP-diacylglycerol synthetase (n-C12:0), EC 2.7.7.41
   CTP + H+ + 1,2-didodecanoyl-sn-glycerol 3-phosphate -> CDP-1,2-didodecanoylglycerol + Diphosphate  (cytosol)
   Genes: WM3_RS18005

34. Phosphatidylglycerol synthase (n-C12:0), EC 2.7.8.5
   CDP-1,2-didodecanoylglycerol + Glycerol 3-phosphate -> CMP + H+ + Phosphatidylglycerophosphate (didodecanoyl, n-C12:0)  (cytosol)
   Genes: WM3_RS07485

35. Lysophospholipase L1 (2-acylglycerophosphotidate, n-C12:0), EC 3.1.1.5
   1-acyl-sn-glycerol 3-phosphate(2-) + H2O -> laurate + Glycerol 3-phosphate + H+  (cytosol)
   Genes: WM3_RS08425 or WM3_RS04760

36. glycerol-3-phosphate acyltransferase (C14:0), EC 2.3.1.15
   Glycerol 3-phosphate + Myristoyl-ACP (n-C14:0ACP) -> 1-tetradecanoyl-sn-glycerol 3-phosphate + acyl carrier protein  (cytosol)
   Genes: WM3_RS07675 and unknown gene

37. 1-tetradecanoyl-sn-glycerol 3-phosphate O-acyltransferase (n-C14:0), EC 2.3.1.51
   1-tetradecanoyl-sn-glycerol 3-phosphate + Myristoyl-ACP (n-C14:0ACP) -> acyl carrier protein + 1,2-ditetradecanoyl-sn-glycerol 3-phosphate  (cytosol)
   Genes: WM3_RS19105

38. Lysophospholipase L1 (2-acylglycerophosphotidate, n-C14:0), EC 3.1.1.5
   1-tetradecanoyl-sn-glycerol 3-phosphate + H2O -> Glycerol 3-phosphate + H+ + tetradecanoate (n-C14:0)  (cytosol)
   Genes: WM3_RS04760 or WM3_RS08425

39. glycerol-3-phosphate acyltransferase (C14:1), EC 2.3.1.15
   Glycerol 3-phosphate + cis-tetradec-7-enoyl-[acyl-carrier protein] (n-C14:1) -> 1-tetradec-7-enoyl-sn-glycerol 3-phosphate + acyl carrier protein  (cytosol)
   Genes: WM3_RS07675 and unknown gene

40. 1-tetradec-7-enoyl-sn-glycerol 3-phosphate O-acyltransferase (n-C14:1), EC 2.3.1.51
   1-tetradec-7-enoyl-sn-glycerol 3-phosphate + cis-tetradec-7-enoyl-[acyl-carrier protein] (n-C14:1) -> acyl carrier protein + 1,2-ditetradec-7-enoyl-sn-glycerol 3-phosphate  (cytosol)
   Genes: WM3_RS19105

41. CDP-diacylglycerol synthetase (n-C14:1), EC 2.7.7.41
   CTP + H+ + 1,2-ditetradec-7-enoyl-sn-glycerol 3-phosphate -> CDP-1,2-ditetradec-7-enoylglycerol + Diphosphate  (cytosol)
   Genes: WM3_RS18005

42. Phosphatidylglycerol synthase (n-C14:1), EC 2.7.8.5
   CDP-1,2-ditetradec-7-enoylglycerol + Glycerol 3-phosphate -> CMP + H+ + Phosphatidylglycerophosphate (ditetradec-7-enoyl, n-C14:1)  (cytosol)
   Genes: WM3_RS07485

43. Lysophospholipase L1 (2-acylglycerophosphotidate, n-C14:1), EC 3.1.1.5
   1-tetradec-7-enoyl-sn-glycerol 3-phosphate + H2O -> Glycerol 3-phosphate + H+ + tetradecenoate (n-C14:1)  (cytosol)
   Genes: WM3_RS08425 or WM3_RS04760

44. glycerol-3-phosphate acyltransferase (C16:0), EC 2.3.1.15
   Glycerol 3-phosphate + Palmitoyl-ACP (n-C16:0ACP) -> 1-hexadecanoyl-sn-glycerol 3-phosphate + acyl carrier protein  (cytosol)
   Genes: WM3_RS07675 and unknown gene

45. palmitoyl-1-acylglycerol-3-phosphate O-acyltransferase, EC 2.3.1.51
   1-hexadecanoyl-sn-glycerol 3-phosphate + Palmitoyl-CoA (n-C16:0CoA) -> CoA + 1,2-dihexadecanoyl-sn-glycerol 3-phosphate  (cytosol)
   Genes: WM3_RS19105

46. CDP-diacylglycerol synthetase (n-C16:0), EC 2.7.7.41
   CTP + H+ + 1,2-dihexadecanoyl-sn-glycerol 3-phosphate -> CDP-1,2-dihexadecanoylglycerol + Diphosphate  (cytosol)
   Genes: WM3_RS18005

47. Phosphatidylglycerol synthase (n-C16:0), EC 2.7.8.5
   CDP-1,2-dihexadecanoylglycerol + Glycerol 3-phosphate -> CMP + H+ + Phosphatidylglycerophosphate (dihexadecanoyl, n-C16:0)  (cytosol)
   Genes: WM3_RS07485

48. 1-hexadecanoyl-sn-glycerol 3-phosphate O-acyltransferase (n-C16:0), EC 2.3.1.51
   1-hexadecanoyl-sn-glycerol 3-phosphate + Palmitoyl-ACP (n-C16:0ACP) -> acyl carrier protein + 1,2-dihexadecanoyl-sn-glycerol 3-phosphate  (cytosol)
   Genes: WM3_RS19105

49. Lysophospholipase L1 (2-acylglycerophosphotidate, n-C16:0), EC 3.1.1.5
   1-hexadecanoyl-sn-glycerol 3-phosphate + H2O -> Glycerol 3-phosphate + H+ + Hexadecanoate (n-C16:0)  (cytosol)
   Genes: WM3_RS04760 or WM3_RS08425

50. glycerol-3-phosphate acyltransferase (C16:1), EC 2.3.1.15
   Glycerol 3-phosphate + cis-hexadec-9-enoyl-[acyl-carrier protein] (n-C16:1) -> 1-hexadec-9-enoyl-sn-glycerol 3-phosphate + acyl carrier protein  (cytosol)
   Genes: WM3_RS07675 and unknown gene

51. 1-hexadec-7-enoyl-sn-glycerol 3-phosphate O-acyltransferase (n-C16:1), EC 2.3.1.51
   1-hexadec-9-enoyl-sn-glycerol 3-phosphate + cis-hexadec-9-enoyl-[acyl-carrier protein] (n-C16:1) -> acyl carrier protein + 1,2-dihexadec-9-enoyl-sn-glycerol 3-phosphate  (cytosol)
   Genes: WM3_RS19105

52. CDP-diacylglycerol synthetase (n-C16:1), EC 2.7.7.41
   CTP + H+ + 1,2-dihexadec-9-enoyl-sn-glycerol 3-phosphate -> CDP-1,2-dihexadec-9-enoylglycerol + Diphosphate  (cytosol)
   Genes: WM3_RS18005

53. Phosphatidylglycerol synthase (n-C16:1), EC 2.7.8.5
   CDP-1,2-dihexadec-9-enoylglycerol + Glycerol 3-phosphate -> CMP + H+ + Phosphatidylglycerophosphate (dihexadec-9-enoyl, n-C16:1)  (cytosol)
   Genes: WM3_RS07485

54. Lysophospholipase L1 (2-acylglycerophosphotidate, n-C16:1), EC 3.1.1.5
   1-hexadec-9-enoyl-sn-glycerol 3-phosphate + H2O -> Glycerol 3-phosphate + H+ + Hexadecenoate (n-C16:1)  (cytosol)
   Genes: WM3_RS08425 or WM3_RS04760

55. glycerol-3-phosphate acyltransferase (C18:0), EC 2.3.1.15
   Glycerol 3-phosphate + Octadecanoyl-ACP (n-C18:0ACP) -> 1-octadecanoyl-sn-glycerol 3-phosphate + acyl carrier protein  (cytosol)
   Genes: WM3_RS07675 and unknown gene

56. 1-octadecanoyl-sn-glycerol 3-phosphate O-acyltransferase (n-C18:0), EC 2.3.1.51
   1-octadecanoyl-sn-glycerol 3-phosphate + Octadecanoyl-ACP (n-C18:0ACP) -> acyl carrier protein + 1,2-dioctadecanoyl-sn-glycerol 3-phosphate  (cytosol)
   Genes: WM3_RS19105

57. Phosphatidate phosphatase (n-C18:0), EC 3.1.3.4
   H2O + 1,2-dioctadecanoyl-sn-glycerol 3-phosphate -> 1,2-Diacyl-sn-glycerol (dioctadecanoyl, n-C18:0) + phosphate  (cytosol)

58. diacylglycerol kinase (n-C18:0), EC 2.7.1.107
   1,2-Diacyl-sn-glycerol (dioctadecanoyl, n-C18:0) + ATP -> ADP + H+ + 1,2-dioctadecanoyl-sn-glycerol 3-phosphate  (cytosol)
   Genes: WM3_RS17670

59. Lysophospholipase L1 (2-acylglycerophosphotidate, n-C18:0), EC 3.1.1.5
   1-octadecanoyl-sn-glycerol 3-phosphate + H2O -> Glycerol 3-phosphate + H+ + octadecanoate (n-C18:0)  (cytosol)
   Genes: WM3_RS04760 or WM3_RS08425

60. glycerol-3-phosphate acyltransferase (C18:1), EC 2.3.1.15
   Glycerol 3-phosphate + cis-octadec-11-enoyl-[acyl-carrier protein] (n-C18:1) -> 1-octadec-11-enoyl-sn-glycerol 3-phosphate + acyl carrier protein  (cytosol)
   Genes: WM3_RS07675 and unknown gene

61. 1-octadec-7-enoyl-sn-glycerol 3-phosphate O-acyltransferase (n-C18:1), EC 2.3.1.51
   1-octadec-11-enoyl-sn-glycerol 3-phosphate + cis-octadec-11-enoyl-[acyl-carrier protein] (n-C18:1) -> acyl carrier protein + 1,2-dioctadec-11-enoyl-sn-glycerol 3-phosphate  (cytosol)
   Genes: WM3_RS19105

62. CDP-diacylglycerol synthetase (n-C18:1), EC 2.7.7.41
   CTP + H+ + 1,2-dioctadec-11-enoyl-sn-glycerol 3-phosphate -> CDP-1,2-dioctadec-11-enoylglycerol + Diphosphate  (cytosol)
   Genes: WM3_RS18005

63. Phosphatidylglycerol synthase (n-C18:1), EC 2.7.8.5
   CDP-1,2-dioctadec-11-enoylglycerol + Glycerol 3-phosphate -> CMP + H+ + Phosphatidylglycerophosphate (dioctadec-11-enoyl, n-C18:1)  (cytosol)
   Genes: WM3_RS07485

64. Lysophospholipase L1 (2-acylglycerophosphotidate, n-C18:1), EC 3.1.1.5
   1-octadec-11-enoyl-sn-glycerol 3-phosphate + H2O -> Glycerol 3-phosphate + H+ + octadecenoate (n-C18:1)  (cytosol)
   Genes: WM3_RS04760 or WM3_RS08425

65. anteisopentadecanoyl-glycerol-3-phosphate O-acyltransferase, EC 2.3.1.15
   fa4coa,Anteiso-C15:0 CoA Anteisopentadecanoyl-CoA + Glycerol 3-phosphate + H+ -> 1-anteisopentadecanoyl-sn-glycerol 3-phosphate (12-methyl-tetradecanoyl, anteiso-C15) + CoA  (cytosol)
   Genes: WM3_RS07675 and unknown gene

66. anteisopentadecanoyl-1-acylglycerol-3-phosphate O-acyltransferase, EC 2.3.1.51
   1-anteisopentadecanoyl-sn-glycerol 3-phosphate (12-methyl-tetradecanoyl, anteiso-C15) + fa4coa,Anteiso-C15:0 CoA Anteisopentadecanoyl-CoA -> CoA + H+ + 1,2-dianteisopentadecanoyl-sn-glycerol 3-phosphate (12-methyl-tetradecanoyl, anteiso-C15)  (cytosol)
   Genes: WM3_RS19105

67. anteisopentadecanoyl-phosphatidate cytidylyltransferase, EC 2.7.7.41
   CTP + H+ + 1,2-dianteisopentadecanoyl-sn-glycerol 3-phosphate (12-methyl-tetradecanoyl, anteiso-C15) -> CDP-1,2-dianteisopentadecanoylglycerol (12-methyl-tetradecanoyl, anteiso-C15) + Diphosphate  (cytosol)
   Genes: WM3_RS18005

68. anteisopentadecanoyl-CDPdiacylglycerolsn-glycerol-3-phosphate 3-phosphatidyltransferase, EC 2.7.8.5
   CDP-1,2-dianteisopentadecanoylglycerol (12-methyl-tetradecanoyl, anteiso-C15) + Glycerol 3-phosphate -> CMP + H+ + Phosphatidylglycerophosphate (12-methyl-tetradecanoyl, anteiso-C15)  (cytosol)
   Genes: WM3_RS07485

69. anteisoheptadecanoyl-glycerol-3-phosphate O-acyltransferase, EC 2.3.1.15
   fa12coa,Anteiso-C17:0 CoA Anteisoheptadecanoyl-CoA + Glycerol 3-phosphate -> 1-anteisoheptadecanoyl-sn-glycerol 3-phosphate (14-methyl-hexadecanoyl, anteiso-C17) + CoA  (cytosol)
   Genes: WM3_RS07675 and unknown gene

70. anteisoheptadecanoyl-1-acylglycerol-3-phosphate O-acyltransferase, EC 2.3.1.51
   1-anteisoheptadecanoyl-sn-glycerol 3-phosphate (14-methyl-hexadecanoyl, anteiso-C17) + fa12coa,Anteiso-C17:0 CoA Anteisoheptadecanoyl-CoA -> CoA + 1,2-dianteisoheptadecanoyl-sn-glycerol 3-phosphate (14-methyl-hexadecanoyl, anteiso-C17)  (cytosol)
   Genes: WM3_RS19105

71. anteisoheptadecanoyl-phosphatidate cytidylyltransferase, EC 2.7.7.41
   CTP + H+ + 1,2-dianteisoheptadecanoyl-sn-glycerol 3-phosphate (14-methyl-hexadecanoyl, anteiso-C17) -> CDP-1,2-dianteisoheptadecanoylglycerol (14-methyl-hexadecanoyl, anteiso-C17) + Diphosphate  (cytosol)
   Genes: WM3_RS18005

72. anteisoheptadecanoyl-CDPdiacylglycerolsn-glycerol-3-phosphate 3-phosphatidyltransferase, EC 2.7.8.5
   CDP-1,2-dianteisoheptadecanoylglycerol (14-methyl-hexadecanoyl, anteiso-C17) + Glycerol 3-phosphate -> CMP + H+ + Phosphatidylglycerophosphate (14-methyl-hexadecanoyl, anteiso-C17)  (cytosol)
   Genes: WM3_RS07485

73. anteisoheptadecanoyl-Phosphatidylglycerophosphate phosphohydrolase, EC 3.1.3.27
   H2O + Phosphatidylglycerophosphate (14-methyl-hexadecanoyl, anteiso-C17) -> Phosphatidylglycerol (14-methyl-hexadecanoyl, anteiso-C17) + phosphate  (cytosol)

74. anteisoheptadecanoyl-CDPdiacylglycerol-serine O-phosphatidyltransferase, EC 2.7.8.8
   CDP-1,2-dianteisoheptadecanoylglycerol (14-methyl-hexadecanoyl, anteiso-C17) + L-serine -> CMP + H+ + Phosphatidylserine (14-methyl-hexadecanoyl, anteiso-C17)  (cytosol)

75. anteisoheptadecanoyl-phosphatidylserine decarboxylase, EC 4.1.1.65
   H+ + Phosphatidylserine (14-methyl-hexadecanoyl, anteiso-C17) -> CO2 + Phosphatidylethanolamine (14-methyl-hexadecanoyl, anteiso-C17)  (cytosol)

76. anteisoheptadecanoyl-phosphatidic acid phosphatase, EC 3.1.3.4
   H2O + 1,2-dianteisoheptadecanoyl-sn-glycerol 3-phosphate (14-methyl-hexadecanoyl, anteiso-C17) -> 1,2-Dianteisoheptadecanoyl-sn-glycerol + phosphate  (cytosol)

77. anteisoheptadecanoyl-UDP-glucosyltransferase (monoglucosyl)
   1,2-Dianteisoheptadecanoyl-sn-glycerol + UDPglucose <-> H+ + Monoglucosyl-1,2 dianteisoheptadecanoylglycerol + UDP  (cytosol)

78. anteisoheptadecanoyl-UDP-glucosyltransferase (diglucosyl)
   Monoglucosyl-1,2 dianteisoheptadecanoylglycerol + UDPglucose <-> Diglucosyl-1,2 dianteisoheptadecanoylglycerol + H+ + UDP  (cytosol)

79. anteisoheptadecanoyl-Diacylglycerol kinase, EC 2.7.1.107
   1,2-Dianteisoheptadecanoyl-sn-glycerol + ATP -> ADP + H+ + 1,2-dianteisoheptadecanoyl-sn-glycerol 3-phosphate (14-methyl-hexadecanoyl, anteiso-C17)  (cytosol)
   Genes: WM3_RS17670

80. isotetradecanoyl-glycerol-3-phosphate O-acyltransferase, EC 2.3.1.15
   Glycerol 3-phosphate + H+ + fa1coa,Iso-C14:0 CoA Isotetradecanoyl-CoA -> 1-isotetradecanoyl-sn-glycerol 3-phosphate (12-methyl-tridecanoyl, iso-C14) + CoA  (cytosol)
   Genes: unknown gene and WM3_RS07675

81. isotetradecanoyl-1-acylglycerol-3-phosphate O-acyltransferase, EC 2.3.1.51
   1-isotetradecanoyl-sn-glycerol 3-phosphate (12-methyl-tridecanoyl, iso-C14) + fa1coa,Iso-C14:0 CoA Isotetradecanoyl-CoA -> CoA + H+ + 1,2-diisotetradecanoyl-sn-glycerol 3-phosphate (12-methyl-tridecanoyl, iso-C14)  (cytosol)
   Genes: WM3_RS19105

82. isotetradecanoyl-phosphatidate cytidylyltransferase, EC 2.7.7.41
   CTP + H+ + 1,2-diisotetradecanoyl-sn-glycerol 3-phosphate (12-methyl-tridecanoyl, iso-C14) -> CDP-1,2-diisotetradecanoylglycerol (12-methyl-tridecanoyl, iso-C14) + Diphosphate  (cytosol)
   Genes: WM3_RS18005

83. isotetradecanoyl-CDPdiacylglycerolsn-glycerol-3-phosphate 3-phosphatidyltransferase, EC 2.7.8.5
   CDP-1,2-diisotetradecanoylglycerol (12-methyl-tridecanoyl, iso-C14) + Glycerol 3-phosphate -> CMP + H+ + Phosphatidylglycerophosphate (12-methyltridecanoyl, iso-C14)  (cytosol)
   Genes: WM3_RS07485

84. isopentadecanoyl-glycerol-3-phosphate O-acyltransferase, EC 2.3.1.15
   Glycerol 3-phosphate + H+ + fa3coa,Iso-C15:0 CoA Isopentadecanoyl-CoA -> 1-isopentadecanoyl-sn-glycerol 3-phosphate (13-methyl-tetradecanoyl, iso-C15) + CoA  (cytosol)
   Genes: WM3_RS07675 and unknown gene

85. isopentadecanoyl-1-acylglycerol-3-phosphate O-acyltransferase, EC 2.3.1.51
   1-isopentadecanoyl-sn-glycerol 3-phosphate (13-methyl-tetradecanoyl, iso-C15) + fa3coa,Iso-C15:0 CoA Isopentadecanoyl-CoA -> CoA + H+ + 1,2-diisopentadecanoyl-sn-glycerol 3-phosphate (13-methyl-tetradecanoyl, iso-C15)  (cytosol)
   Genes: WM3_RS19105

86. isopentadecanoyl-phosphatidate cytidylyltransferase, EC 2.7.7.41
   CTP + H+ + 1,2-diisopentadecanoyl-sn-glycerol 3-phosphate (13-methyl-tetradecanoyl, iso-C15) -> CDP-1,2-diisopentadecanoylglycerol (13-methyl-tetradecanoyl, iso-C15) + Diphosphate  (cytosol)
   Genes: WM3_RS18005

87. isopentadecanoyl-CDPdiacylglycerolsn-glycerol-3-phosphate 3-phosphatidyltransferase, EC 2.7.8.5
   CDP-1,2-diisopentadecanoylglycerol (13-methyl-tetradecanoyl, iso-C15) + Glycerol 3-phosphate -> CMP + H+ + Phosphatidylglycerophosphate (13-methyltetradecanoyl, iso-C15)  (cytosol)
   Genes: WM3_RS07485

88. isohexadecanoyl-glycerol-3-phosphate O-acyltransferase, EC 2.3.1.15
   Glycerol 3-phosphate + H+ + fa6coa,Iso-C16:0 CoA Isohexadecanoyl-CoA -> 1-isohexadecanoyl-sn-glycerol 3-phosphate (14-methyl-pentadecanoyl, iso-C16) + CoA  (cytosol)
   Genes: unknown gene and WM3_RS07675

89. isohexadecanoyl-1-acylglycerol-3-phosphate O-acyltransferase, EC 2.3.1.51
   1-isohexadecanoyl-sn-glycerol 3-phosphate (14-methyl-pentadecanoyl, iso-C16) + fa6coa,Iso-C16:0 CoA Isohexadecanoyl-CoA -> CoA + H+ + 1,2-diisohexadecanoyl-sn-glycerol 3-phosphate (14-methyl-pentadecanoyl, iso-C16)  (cytosol)
   Genes: WM3_RS19105

90. isohexadecanoyl-phosphatidate cytidylyltransferase, EC 2.7.7.41
   CTP + H+ + 1,2-diisohexadecanoyl-sn-glycerol 3-phosphate (14-methyl-pentadecanoyl, iso-C16) -> CDP-1,2-diisohexadecanoylglycerol (14-methyl-pentadecanoyl, iso-C16) + Diphosphate  (cytosol)
   Genes: WM3_RS18005

91. isohexadecanoyl-CDPdiacylglycerolsn-glycerol-3-phosphate 3-phosphatidyltransferase, EC 2.7.8.5
   CDP-1,2-diisohexadecanoylglycerol (14-methyl-pentadecanoyl, iso-C16) + Glycerol 3-phosphate -> CMP + H+ + Phosphatidylglycerophosphate (14-methylpentadecanoyl, iso-C16)  (cytosol)
   Genes: WM3_RS07485

92. isoheptadecanoyl-glycerol-3-phosphate O-acyltransferase, EC 2.3.1.15
   Glycerol 3-phosphate + fa11coa, Iso-C17:0 CoA Isoheptadecanoyl-CoA -> 1-isoheptadecanoyl-sn-glycerol 3-phosphate (15-methyl-hexadecanoyl, iso-C17) + CoA  (cytosol)
   Genes: unknown gene and WM3_RS07675

93. isoheptadecanoyl-1-acylglycerol-3-phosphate O-acyltransferase, EC 2.3.1.51
   1-isoheptadecanoyl-sn-glycerol 3-phosphate (15-methyl-hexadecanoyl, iso-C17) + fa11coa, Iso-C17:0 CoA Isoheptadecanoyl-CoA -> CoA + 1,2-diisoheptadecanoyl-sn-glycerol 3-phosphate (15-methyl-hexadecanoyl, iso-C17)  (cytosol)
   Genes: WM3_RS19105

94. isoheptadecanoyl-phosphatidate cytidylyltransferase, EC 2.7.7.41
   CTP + H+ + 1,2-diisoheptadecanoyl-sn-glycerol 3-phosphate (15-methyl-hexadecanoyl, iso-C17) -> CDP-1,2-diisoheptadecanoylglycerol (15-methyl-hexadecanoyl, iso-C17) + Diphosphate  (cytosol)
   Genes: WM3_RS18005

95. isoheptadecanoyl-CDPdiacylglycerolsn-glycerol-3-phosphate 3-phosphatidyltransferase, EC 2.7.8.5
   CDP-1,2-diisoheptadecanoylglycerol (15-methyl-hexadecanoyl, iso-C17) + Glycerol 3-phosphate -> CMP + H+ + Phosphatidylglycerophosphate (15-methyl-hexadecanoyl, iso-C17)  (cytosol)
   Genes: WM3_RS07485

96. isoheptadecanoyl-Phosphatidylglycerophosphate phosphohydrolase, EC 3.1.3.27
   H2O + Phosphatidylglycerophosphate (15-methyl-hexadecanoyl, iso-C17) -> Phosphatidylglycerol (15-methyl-hexadecanoyl, iso-C17) + phosphate  (cytosol)

97. isoheptadecanoyl-CDPdiacylglycerol-serine O-phosphatidyltransferase, EC 2.7.8.8
   CDP-1,2-diisoheptadecanoylglycerol (15-methyl-hexadecanoyl, iso-C17) + L-serine -> CMP + H+ + Phosphatidylserine (15-methyl-hexadecanoyl, iso-C17)  (cytosol)

98. isoheptadecanoyl-phosphatidylserine decarboxylase, EC 4.1.1.65
   H+ + Phosphatidylserine (15-methyl-hexadecanoyl, iso-C17) -> CO2 + Phosphatidylethanolamine (15-methyl-hexadecanoyl, iso-C17)  (cytosol)

99. isoheptadecanoyl-phosphatidic acid phosphatase, EC 3.1.3.4
   H2O + 1,2-diisoheptadecanoyl-sn-glycerol 3-phosphate (15-methyl-hexadecanoyl, iso-C17) -> 1,2-Diisoheptadecanoyl-sn-glycerol + phosphate  (cytosol)

100. isoheptadecanoyl-Diacylglycerol kinase, EC 2.7.1.107
   1,2-Diisoheptadecanoyl-sn-glycerol + ATP -> ADP + H+ + 1,2-diisoheptadecanoyl-sn-glycerol 3-phosphate (15-methyl-hexadecanoyl, iso-C17)  (cytosol)
   Genes: WM3_RS17670

101. glycerol-3-phosphate cytidylyltransferase, EC 2.7.7.39
   CTP + Glycerol 3-phosphate + H+ -> CDPglycerol + Diphosphate  (cytosol)
   Genes: WM3_RS12330

102. Glycerol-3-Phosphate Dehydrogenase (NAD), EC 1.1.1.94
   Glycerol 3-phosphate + NAD+ <-> Dihydroxyacetone phosphate + H+ + NADH  (cytosol)
   Genes: WM3_RS14790

103. Alkaline Phosphatase, EC 3.1.3.1
   Dihydroxyacetone phosphate + H2O -> glycerone + phosphate  (cytosol)
   Genes: WM3_RS08335

104. glycerol-3-phosphate dehydrogenase (NADP), EC 1.1.1.94
   Glycerol 3-phosphate + NADP+ -> Dihydroxyacetone phosphate + H+ + NADPH  (cytosol)
   Genes: WM3_RS14790

105. glycerol 3 phosphate oxidase, EC 1.1.3.21
   Glycerol 3-phosphate + O2 -> Dihydroxyacetone phosphate + Hydrogen peroxide  (cytosol)
   Genes: WM3_RS15520

106. Phosphatidylserine syntase (n-C18:0), EC 2.7.8.8
   CDP-1,2-dioctadecanoylglycerol + L-serine -> CMP + H+ + phosphatidylserine (dioctadecanoyl, n-C18:0)  (cytosol)

107. Phosphatidylserine decarboxylase (n-C18:0), EC 4.1.1.65
   H+ + phosphatidylserine (dioctadecanoyl, n-C18:0) -> CO2 + phosphatidylethanolamine (dioctadecanoyl, n-C18:0)  (cytosol)

108. apolipoprotein N acyl transferase, EC 2.3.1.-
   Acetyl-CoA + H2O + 2,3,4,5-Tetrahydrodipicolinate <-> N Acetyl L 2 amino 6 oxopimelate + CoA  (cytosol)
   Genes: 1169281.3.2089.peg

109. diacylglycerol kinase (n-C12:0), EC 2.7.1.107
   1,2-Diacyl-sn-glycerol (didodecanoyl, n-C12:0) + ATP -> ADP + H+ + 1,2-didodecanoyl-sn-glycerol 3-phosphate  (cytosol)
   Genes: WM3_RS17670

110. diacylglycerol kinase (n-C14:0), EC 2.7.1.107
   1,2-Diacyl-sn-glycerol (ditetradecanoyl, n-C14:0) + ATP -> ADP + H+ + 1,2-ditetradecanoyl-sn-glycerol 3-phosphate  (cytosol)
   Genes: WM3_RS17670

111. diacylglycerol kinase (n-C14:1), EC 2.7.1.107
   1,2-Diacyl-sn-glycerol (ditetradec-7-enoyl, n-C14:1) + ATP -> ADP + H+ + 1,2-ditetradec-7-enoyl-sn-glycerol 3-phosphate  (cytosol)
   Genes: WM3_RS17670

112. diacylglycerol kinase (n-C16:0), EC 2.7.1.107
   1,2-Diacyl-sn-glycerol (dihexadecanoyl, n-C16:0) + ATP -> ADP + H+ + 1,2-dihexadecanoyl-sn-glycerol 3-phosphate  (cytosol)
   Genes: WM3_RS17670

113. diacylglycerol kinase (n-C16:1), EC 2.7.1.107
   1,2-Diacyl-sn-glycerol (dihexadec-9-enoyl, n-C16:1) + ATP -> ADP + H+ + 1,2-dihexadec-9-enoyl-sn-glycerol 3-phosphate  (cytosol)
   Genes: WM3_RS17670

114. diacylglycerol kinase (n-C18:1), EC 2.7.1.107
   1,2-Diacyl-sn-glycerol (dioctadec-11-enoyl, n-C18:1) + ATP -> ADP + H+ + 1,2-dioctadec-11-enoyl-sn-glycerol 3-phosphate  (cytosol)
   Genes: WM3_RS17670

115. Glycerophosphodiester Phosphodiesterase (Glycerophosphocholine), EC 3.1.4.2, 3.1.4.46
   sn-Glycero-3-phosphocholine + H2O -> Choline + Glycerol 3-phosphate + H+  (cytosol)
   Genes: WM3_RS16665 or WM3_RS10100 or WM3_RS15415

116. anteisopentadecanoyl-Diacylglycerol kinase, EC 2.7.1.107
   1,2-Dianteisopentadecanoyl-sn-glycerol + ATP -> ADP + H+ + 1,2-dianteisopentadecanoyl-sn-glycerol 3-phosphate (12-methyl-tetradecanoyl, anteiso-C15)  (cytosol)
   Genes: WM3_RS17670

117. isohexadecanoyl-Diacylglycerol kinase, EC 2.7.1.107
   1,2-Diisohexadecanoyl-sn-glycerol + ATP -> ADP + H+ + 1,2-diisohexadecanoyl-sn-glycerol 3-phosphate (14-methyl-pentadecanoyl, iso-C16)  (cytosol)
   Genes: WM3_RS17670

118. isopentadecanoyl-Diacylglycerol kinase, EC 2.7.1.107
   1,2-Diisopentadecanoyl-sn-glycerol + ATP -> ADP + H+ + 1,2-diisopentadecanoyl-sn-glycerol 3-phosphate (13-methyl-tetradecanoyl, iso-C15)  (cytosol)
   Genes: WM3_RS17670

119. isotetradecanoyl-Diacylglycerol kinase, EC 2.7.1.107
   1,2-Diisotetradecanoyl-sn-glycerol + ATP -> ADP + H+ + 1,2-diisotetradecanoyl-sn-glycerol 3-phosphate (12-methyl-tridecanoyl, iso-C14)  (cytosol)
   Genes: WM3_RS17670

120. Lysophospholipase L1 (2-acylglycerophosphoethanolamine, n-C12:0), EC 3.1.1.5
   1-Acyl-sn-glycero-3-phosphoethanolamine (n-C12:0) + H2O -> laurate + sn-Glycero-3-phosphoethanolamine + H+  (cytosol)
   Genes: WM3_RS08425 or WM3_RS04760

121. Glycerophosphodiester phosphodiesterase (Glycerophosphoethanolamine), EC 3.1.4.46
   sn-Glycero-3-phosphoethanolamine + H2O -> Ethanolamine + Glycerol 3-phosphate + H+  (cytosol)
   Genes: WM3_RS16665 or WM3_RS10100 or WM3_RS15415

122. Lysophospholipase L1 (2-acylglycerophosphoethanolamine, n-C14:0), EC 3.1.1.5
   1-Acyl-sn-glycero-3-phosphoethanolamine (n-C14:0) + H2O -> sn-Glycero-3-phosphoethanolamine + H+ + tetradecanoate (n-C14:0)  (cytosol)
   Genes: WM3_RS08425 or WM3_RS04760

123. Lysophospholipase L1 (2-acylglycerophosphoethanolamine, n-C14:1), EC 3.1.1.5
   1-Acyl-sn-glycero-3-phosphoethanolamine (n-C14:1) + H2O -> sn-Glycero-3-phosphoethanolamine + H+ + tetradecenoate (n-C14:1)  (cytosol)
   Genes: WM3_RS04760 or WM3_RS08425

124. Lysophospholipase L1 (2-acylglycerophosphoethanolamine, n-C16:0), EC 3.1.1.5
   1-Acyl-sn-glycero-3-phosphoethanolamine (n-C16:0) + H2O -> sn-Glycero-3-phosphoethanolamine + H+ + Hexadecanoate (n-C16:0)  (cytosol)
   Genes: WM3_RS08425 or WM3_RS04760

125. Lysophospholipase L1 (2-acylglycerophosphoethanolamine, n-C16:1), EC 3.1.1.5
   1-Acyl-sn-glycero-3-phosphoethanolamine (n-C16:1) + H2O -> sn-Glycero-3-phosphoethanolamine + H+ + Hexadecenoate (n-C16:1)  (cytosol)
   Genes: WM3_RS08425 or WM3_RS04760

126. Lysophospholipase L1 (2-acylglycerophosphoethanolamine, n-C18:0), EC 3.1.1.5
   1-Acyl-sn-glycero-3-phosphoethanolamine (n-C18:0) + H2O -> sn-Glycero-3-phosphoethanolamine + H+ + octadecanoate (n-C18:0)  (cytosol)
   Genes: WM3_RS08425 or WM3_RS04760

127. Lysophospholipase L1 (2-acylglycerophosphoethanolamine, n-C18:1), EC 3.1.1.5
   1-Acyl-sn-glycero-3-phosphoethanolamine (n-C18:1) + H2O -> sn-Glycero-3-phosphoethanolamine + H+ + octadecenoate (n-C18:1)  (cytosol)
   Genes: WM3_RS08425 or WM3_RS04760

128. Lysophospholipase L1 (2-acylglycerophosphoglycerol, n-C12:0), EC 3.1.1.5
   1-Acyl-sn-glycero-3-phosphoglycerol (n-C12:0) + H2O -> laurate + Glycerophosphoglycerol + H+  (cytosol)
   Genes: WM3_RS08425 or WM3_RS04760

129. Glycerophosphodiester phosphodiesterase (Glycerophosphoglycerol), EC 3.1.4.46
   Glycerophosphoglycerol + H2O -> Glycerol 3-phosphate + Glycerol + H+  (cytosol)
   Genes: WM3_RS16665 or WM3_RS10100 or WM3_RS15415

130. Lysophospholipase L1 (2-acylglycerophosphoglycerol, n-C14:0), EC 3.1.1.5
   1-Acyl-sn-glycero-3-phosphoglycerol (n-C14:0) + H2O -> Glycerophosphoglycerol + H+ + tetradecanoate (n-C14:0)  (cytosol)
   Genes: WM3_RS04760 or WM3_RS08425

131. Lysophospholipase L1 (2-acylglycerophosphoglycerol, n-C14:1), EC 3.1.1.5
   1-Acyl-sn-glycero-3-phosphoglycerol (n-C14:1) + H2O -> Glycerophosphoglycerol + H+ + tetradecenoate (n-C14:1)  (cytosol)
   Genes: WM3_RS04760 or WM3_RS08425

132. Lysophospholipase L1 (2-acylglycerophosphoglycerol, n-C16:0), EC 3.1.1.5
   1-Acyl-sn-glycero-3-phosphoglycerol (n-C16:0) + H2O -> Glycerophosphoglycerol + H+ + Hexadecanoate (n-C16:0)  (cytosol)
   Genes: WM3_RS08425 or WM3_RS04760

133. Lysophospholipase L1 (2-acylglycerophosphoglycerol, n-C16:1), EC 3.1.1.5
   1-Acyl-sn-glycero-3-phosphoglycerol (n-C16:1) + H2O -> Glycerophosphoglycerol + H+ + Hexadecenoate (n-C16:1)  (cytosol)
   Genes: WM3_RS08425 or WM3_RS04760

134. Lysophospholipase L1 (2-acylglycerophosphoglycerol, n-C18:0), EC 3.1.1.5
   1-Acyl-sn-glycero-3-phosphoglycerol (n-C18:0) + H2O -> Glycerophosphoglycerol + H+ + octadecanoate (n-C18:0)  (cytosol)
   Genes: WM3_RS04760 or WM3_RS08425

135. Lysophospholipase L1 (2-acylglycerophosphoglycerol, n-C18:1), EC 3.1.1.5
   1-Acyl-sn-glycero-3-phosphoglycerol (n-C18:1) + H2O -> Glycerophosphoglycerol + H+ + octadecenoate (n-C18:1)  (cytosol)
   Genes: WM3_RS04760 or WM3_RS08425

136. Lysophospholipase L2 (2-acylglycerophosphotidate, n-C12:0), EC 3.1.1.5
   2-dodecanoyl-sn-glycerol 3-phosphate + H2O -> laurate + Glycerol 3-phosphate + 2 H+  (cytosol)
   Genes: WM3_RS04760 or WM3_RS08425

137. Lysophospholipase L2 (2-acylglycerophosphotidate, n-C14:0), EC 3.1.1.5
   2-tetradecanoyl-sn-glycerol 3-phosphate + H2O -> Glycerol 3-phosphate + 2 H+ + tetradecanoate (n-C14:0)  (cytosol)
   Genes: WM3_RS04760 or WM3_RS08425

138. Lysophospholipase L2 (2-acylglycerophosphotidate, n-C14:1), EC 3.1.1.5
   2-tetradec-7-enoyl-sn-glycerol 3-phosphate + H2O -> Glycerol 3-phosphate + 2 H+ + tetradecenoate (n-C14:1)  (cytosol)
   Genes: WM3_RS08425 or WM3_RS04760

139. Lysophospholipase L2 (2-acylglycerophosphotidate, n-C16:0), EC 3.1.1.5
   2-hexadecanoyl-sn-glycerol 3-phosphate + H2O -> Glycerol 3-phosphate + 2 H+ + Hexadecanoate (n-C16:0)  (cytosol)
   Genes: WM3_RS04760 or WM3_RS08425

140. Lysophospholipase L2 (2-acylglycerophosphotidate, n-C16:1), EC 3.1.1.5
   2-hexadec-9-enoyl-sn-glycerol 3-phosphate + H2O -> Glycerol 3-phosphate + 2 H+ + Hexadecenoate (n-C16:1)  (cytosol)
   Genes: WM3_RS08425 or WM3_RS04760

141. Lysophospholipase L2 (2-acylglycerophosphotidate, n-C18:0), EC 3.1.1.5
   2-octadecanoyl-sn-glycerol 3-phosphate + H2O -> Glycerol 3-phosphate + 2 H+ + octadecanoate (n-C18:0)  (cytosol)
   Genes: WM3_RS08425 or WM3_RS04760

142. Lysophospholipase L2 (2-acylglycerophosphotidate, n-C18:1), EC 3.1.1.5
   2-octadec-11-enoyl-sn-glycerol 3-phosphate + H2O -> Glycerol 3-phosphate + 2 H+ + octadecenoate (n-C18:1)  (cytosol)
   Genes: WM3_RS08425 or WM3_RS04760

143. Lysophospholipase L2 (2-acylglycerophosphoethanolamine, n-C12:0), EC 3.1.1.5
   2-Acyl-sn-glycero-3-phosphoethanolamine (n-C12:0) + H2O -> laurate + sn-Glycero-3-phosphoethanolamine + H+  (cytosol)
   Genes: WM3_RS04760 or WM3_RS08425

144. Lysophospholipase L2 (2-acylglycerophosphoethanolamine, n-C14:0), EC 3.1.1.5
   2-Acyl-sn-glycero-3-phosphoethanolamine (n-C14:0) + H2O -> sn-Glycero-3-phosphoethanolamine + H+ + tetradecanoate (n-C14:0)  (cytosol)
   Genes: WM3_RS04760 or WM3_RS08425

145. Lysophospholipase L2 (2-acylglycerophosphoethanolamine, n-C14:1), EC 3.1.1.5
   2-Acyl-sn-glycero-3-phosphoethanolamine (n-C14:1) + H2O -> sn-Glycero-3-phosphoethanolamine + H+ + tetradecenoate (n-C14:1)  (cytosol)
   Genes: WM3_RS04760 or WM3_RS08425

146. Lysophospholipase L2 (2-acylglycerophosphoethanolamine, n-C16:0), EC 3.1.1.5
   2-Acyl-sn-glycero-3-phosphoethanolamine (n-C16:0) + H2O -> sn-Glycero-3-phosphoethanolamine + H+ + Hexadecanoate (n-C16:0)  (cytosol)
   Genes: WM3_RS04760 or WM3_RS08425

147. Lysophospholipase L2 (2-acylglycerophosphoethanolamine, n-C16:1), EC 3.1.1.5
   2-Acyl-sn-glycero-3-phosphoethanolamine (n-C16:1) + H2O -> sn-Glycero-3-phosphoethanolamine + H+ + Hexadecenoate (n-C16:1)  (cytosol)
   Genes: WM3_RS08425 or WM3_RS04760

148. Lysophospholipase L2 (2-acylglycerophosphoethanolamine, n-C18:0), EC 3.1.1.5
   2-Acyl-sn-glycero-3-phosphoethanolamine (n-C18:0) + H2O -> sn-Glycero-3-phosphoethanolamine + H+ + octadecanoate (n-C18:0)  (cytosol)
   Genes: WM3_RS04760 or WM3_RS08425

149. Lysophospholipase L2 (2-acylglycerophosphoethanolamine, n-C18:1), EC 3.1.1.5
   2-Acyl-sn-glycero-3-phosphoethanolamine (n-C18:1) + H2O -> sn-Glycero-3-phosphoethanolamine + H+ + octadecenoate (n-C18:1)  (cytosol)
   Genes: WM3_RS04760 or WM3_RS08425

150. Lysophospholipase L2 (2-acylglycerophosphoglycerol, n-C12:0), EC 3.1.1.5
   2-Acyl-sn-glycero-3-phosphoglycerol (n-C12:0) + H2O -> laurate + Glycerophosphoglycerol + H+  (cytosol)
   Genes: WM3_RS04760 or WM3_RS08425

151. Lysophospholipase L2 (2-acylglycerophosphoglycerol, n-C14:0), EC 3.1.1.5
   2-Acyl-sn-glycero-3-phosphoglycerol (n-C14:0) + H2O -> Glycerophosphoglycerol + H+ + tetradecanoate (n-C14:0)  (cytosol)
   Genes: WM3_RS08425 or WM3_RS04760

152. Lysophospholipase L2 (2-acylglycerophosphoglycerol, n-C14:1), EC 3.1.1.5
   2-Acyl-sn-glycero-3-phosphoglycerol (n-C14:1) + H2O -> Glycerophosphoglycerol + H+ + tetradecenoate (n-C14:1)  (cytosol)
   Genes: WM3_RS04760 or WM3_RS08425

153. Lysophospholipase L2 (2-acylglycerophosphoglycerol, n-C16:0), EC 3.1.1.5
   2-Acyl-sn-glycero-3-phosphoglycerol (n-C16:0) + H2O -> Glycerophosphoglycerol + H+ + Hexadecanoate (n-C16:0)  (cytosol)
   Genes: WM3_RS08425 or WM3_RS04760

154. Lysophospholipase L2 (2-acylglycerophosphoglycerol, n-C16:1), EC 3.1.1.5
   2-Acyl-sn-glycero-3-phosphoglycerol (n-C16:1) + H2O -> Glycerophosphoglycerol + H+ + Hexadecenoate (n-C16:1)  (cytosol)
   Genes: WM3_RS08425 or WM3_RS04760

155. Lysophospholipase L2 (2-acylglycerophosphoglycerol, n-C18:0), EC 3.1.1.5
   2-Acyl-sn-glycero-3-phosphoglycerol (n-C18:0) + H2O -> Glycerophosphoglycerol + H+ + octadecanoate (n-C18:0)  (cytosol)
   Genes: WM3_RS04760 or WM3_RS08425

156. Lysophospholipase L2 (2-acylglycerophosphoglycerol, n-C18:1), EC 3.1.1.5
   2-Acyl-sn-glycero-3-phosphoglycerol (n-C18:1) + H2O -> Glycerophosphoglycerol + H+ + octadecenoate (n-C18:1)  (cytosol)
   Genes: WM3_RS08425 or WM3_RS04760

Genes: WM3_RS20155, WM3_RS19105, WM3_RS08335, 1169281.3.2089.peg, WM3_RS14125, WM3_RS09270, WM3_RS17670, WM3_RS18005, WM3_RS07675, WM3_RS12330, WM3_RS14790, WM3_RS15520, WM3_RS07510, WM3_RS10600, WM3_RS13245, WM3_RS15525, WM3_RS16665, WM3_RS10100, WM3_RS15415, WM3_RS08425, WM3_RS04760, WM3_RS07485